Biosynthesis of amino acids - Rhodophyticola sp. CCM32
KEGG pathway boo01230
Organism: Rhodophyticola sp. CCM32 (Prokaryotes > Bacteria > Alphaproteobacteria > Rhodophyticola)
The steps and any description are KEGG's general ones. This genome's genes are matched to them by orthology.
Class: Pathway map

[Valine/isoleucine biosynthesis, pyruvate => valine / 2-oxobutanoate => isoleucine (module M00019, complete in this genome)]
1. Pyruvate => (S)-2-Acetolactate. (S)-2-Acetolactate + CO2 <=> 2 Pyruvate (R00226, EC 2.2.1.6). Catalysed by acetolactate synthase I/II/III large subunit: E2K80_05295, E2K80_06895, E2K80_07060, E2K80_08195, E2K80_09980, E2K80_17980; acetolactate synthase I/III small subunit: ilvN (E2K80_08205).
2. (S)-2-Acetolactate <=> 3-Hydroxy-3-methyl-2-oxobutanoic acid (R05071, EC 1.1.1.86). Catalysed by ketol-acid reductoisomerase: ilvC (E2K80_13485).
3. 3-Hydroxy-3-methyl-2-oxobutanoic acid => (R)-2,3-Dihydroxy-3-methylbutanoate. (R)-2,3-Dihydroxy-3-methylbutanoate + NADP+ <=> 3-Hydroxy-3-methyl-2-oxobutanoic acid + NADPH + H+ (R04440, EC 1.1.1.86). Catalysed by ketol-acid reductoisomerase: ilvC.
  Alternative to steps 2-3: (S)-2-Acetolactate => (R)-2,3-Dihydroxy-3-methylbutanoate. (R)-2,3-Dihydroxy-3-methylbutanoate + NADP+ <=> (S)-2-Acetolactate + NADPH + H+ (R04439, EC 1.1.1.86). Catalysed by ketol-acid reductoisomerase: ilvC.
4. (R)-2,3-Dihydroxy-3-methylbutanoate => 3-Methyl-2-oxobutanoic acid. (R)-2,3-Dihydroxy-3-methylbutanoate <=> 3-Methyl-2-oxobutanoic acid + H2O (R04441, EC 4.2.1.9). Catalysed by dihydroxy-acid dehydratase: ilvD (E2K80_16255).
5. 3-Methyl-2-oxobutanoic acid <=> L-Valine. L-Valine + 2-Oxoglutarate <=> 3-Methyl-2-oxobutanoic acid + L-Glutamate (R01214, EC 2.6.1.42). Catalysed by branched-chain amino acid aminotransferase: E2K80_01820, E2K80_15780, E2K80_16420.
6. New starting compound: 2-Oxobutanoate => (S)-2-Aceto-2-hydroxybutanoate. Pyruvate + 2-Oxobutanoate <=> (S)-2-Aceto-2-hydroxybutanoate + CO2 (R08648, EC 2.2.1.6). Catalysed by acetolactate synthase I/II/III large subunit: E2K80_05295, E2K80_06895, E2K80_07060, E2K80_08195, E2K80_09980, E2K80_17980; acetolactate synthase I/III small subunit: ilvN.
7. (S)-2-Aceto-2-hydroxybutanoate <=> (R)-3-Hydroxy-3-methyl-2-oxopentanoate (R05069, EC 1.1.1.86). Catalysed by ketol-acid reductoisomerase: ilvC.
8. (R)-3-Hydroxy-3-methyl-2-oxopentanoate => (R)-2,3-Dihydroxy-3-methylpentanoate. (R)-2,3-Dihydroxy-3-methylpentanoate + NADP+ <=> (R)-3-Hydroxy-3-methyl-2-oxopentanoate + NADPH + H+ (R05068, EC 1.1.1.86). Catalysed by ketol-acid reductoisomerase: ilvC.
9. (R)-2,3-Dihydroxy-3-methylpentanoate => (S)-3-Methyl-2-oxopentanoic acid. (R)-2,3-Dihydroxy-3-methylpentanoate <=> (S)-3-Methyl-2-oxopentanoic acid + H2O (R05070, EC 4.2.1.9). Catalysed by dihydroxy-acid dehydratase: ilvD.
10. (S)-3-Methyl-2-oxopentanoic acid <=> L-Isoleucine. L-Isoleucine + 2-Oxoglutarate <=> (S)-3-Methyl-2-oxopentanoic acid + L-Glutamate (R02199, EC 2.6.1.42). Catalysed by branched-chain amino acid aminotransferase: E2K80_01820, E2K80_15780, E2K80_16420.

[Lysine biosynthesis, succinyl-DAP pathway, aspartate => lysine (module M00016, complete in this genome)]
1. L-Aspartate => 4-Phospho-L-aspartate. ATP + L-Aspartate <=> ADP + 4-Phospho-L-aspartate (R00480, EC 2.7.2.4). Catalysed by aspartate kinase: E2K80_01120.
2. 4-Phospho-L-aspartate => L-Aspartate 4-semialdehyde. L-Aspartate 4-semialdehyde + Orthophosphate + NADP+ <=> 4-Phospho-L-aspartate + NADPH + H+ (R02291, EC 1.2.1.11). Catalysed by aspartate-semialdehyde dehydrogenase: E2K80_15015.
3. L-Aspartate 4-semialdehyde => (2S,4S)-4-Hydroxy-2,3,4,5-tetrahydrodipicolinate. L-Aspartate 4-semialdehyde + Pyruvate <=> (2S,4S)-4-Hydroxy-2,3,4,5-tetrahydrodipicolinate + H2O (R10147, EC 4.3.3.7). Catalysed by 4-hydroxy-tetrahydrodipicolinate synthase: E2K80_03745, E2K80_04435, E2K80_16900.
4. (2S,4S)-4-Hydroxy-2,3,4,5-tetrahydrodipicolinate => 2,3,4,5-Tetrahydrodipicolinate. 2,3,4,5-Tetrahydrodipicolinate + NAD+ + H2O <=> (2S,4S)-4-Hydroxy-2,3,4,5-tetrahydrodipicolinate + NADH + H+ (R04198, EC 1.17.1.8). Catalysed by 4-hydroxy-tetrahydrodipicolinate reductase: E2K80_16835. Alternatively: 2,3,4,5-Tetrahydrodipicolinate + NADP+ + H2O <=> (2S,4S)-4-Hydroxy-2,3,4,5-tetrahydrodipicolinate + NADPH + H+ (R04199, EC 1.17.1.8). Catalysed by 4-hydroxy-tetrahydrodipicolinate reductase: E2K80_16835.
5. 2,3,4,5-Tetrahydrodipicolinate => N-Succinyl-2-L-amino-6-oxoheptanedioate. Succinyl-CoA + 2,3,4,5-Tetrahydrodipicolinate + H2O <=> CoA + N-Succinyl-2-L-amino-6-oxoheptanedioate (R04365, EC 2.3.1.117). Catalysed by 2,3,4,5-tetrahydropyridine-2,6-dicarboxylate N-succinyltransferase: dapD (E2K80_16455).
6. N-Succinyl-2-L-amino-6-oxoheptanedioate => N-Succinyl-LL-2,6-diaminoheptanedioate. N-Succinyl-LL-2,6-diaminoheptanedioate + 2-Oxoglutarate <=> N-Succinyl-2-L-amino-6-oxoheptanedioate + L-Glutamate (R04475, EC 2.6.1.17). Catalysed by acetylornithine/N-succinyldiaminopimelate aminotransferase: E2K80_10070.
7. N-Succinyl-LL-2,6-diaminoheptanedioate => LL-2,6-Diaminoheptanedioate. N-Succinyl-LL-2,6-diaminoheptanedioate + H2O <=> Succinate + LL-2,6-Diaminoheptanedioate (R02734, EC 3.5.1.18). Catalysed by succinyl-diaminopimelate desuccinylase: E2K80_12970, dapE (E2K80_13985).
8. LL-2,6-Diaminoheptanedioate <=> meso-2,6-Diaminoheptanedioate (R02735, EC 5.1.1.7). Catalysed by diaminopimelate epimerase: E2K80_15345.
9. meso-2,6-Diaminoheptanedioate => L-Lysine. meso-2,6-Diaminoheptanedioate <=> L-Lysine + CO2 (R00451, EC 4.1.1.20). Catalysed by diaminopimelate decarboxylase: lysA (E2K80_13800).

[Methionine biosynthesis, aspartate => homoserine => methionine (module M00017, complete in this genome)]
1. L-Aspartate => 4-Phospho-L-aspartate. Reaction R00480 (E2K80_01120), as in step 1 of module M00016.
2. 4-Phospho-L-aspartate => L-Aspartate 4-semialdehyde. Reaction R02291 (E2K80_15015), as in step 2 of module M00016.
3. L-Aspartate 4-semialdehyde => L-Homoserine. L-Homoserine + NAD+ <=> L-Aspartate 4-semialdehyde + NADH + H+ (R01773, EC 1.1.1.3). Catalysed by homoserine dehydrogenase: E2K80_11170. Alternatively: L-Homoserine + NADP+ <=> L-Aspartate 4-semialdehyde + NADPH + H+ (R01775, EC 1.1.1.3). Catalysed by homoserine dehydrogenase: E2K80_11170.
4. L-Homoserine => O-Succinyl-L-homoserine. Succinyl-CoA + L-Homoserine <=> CoA + O-Succinyl-L-homoserine (R01777, EC 2.3.1.46). Catalysed by homoserine O-succinyltransferase/O-acetyltransferase: E2K80_05985.
5. O-Succinyl-L-homoserine => L-Cystathionine. O-Succinyl-L-homoserine + L-Cysteine <=> L-Cystathionine + Succinate (R03260, EC 2.5.1.48). Catalysed by cystathionine gamma-synthase: E2K80_07490.
6. From the product of step 3: L-Homoserine => O-Phospho-L-homoserine. Reaction R01771. No gene is listed for this step.
7. O-Phospho-L-homoserine => L-Cystathionine. Reaction R13363. No gene is listed for this step.
8. L-Cystathionine => L-Homocysteine. L-Cystathionine + H2O <=> L-Homocysteine + Ammonia + Pyruvate (R01286, EC 4.4.1.13). Catalysed by cysteine-S-conjugate beta-lyase: E2K80_13745.
9. L-Homocysteine => L-Methionine. 5-Methyltetrahydrofolate + L-Homocysteine <=> Tetrahydrofolate + L-Methionine (R00946, EC 2.1.1.13). Catalysed by 5-methyltetrahydrofolate--homocysteine methyltransferase: E2K80_06260, bmt (E2K80_12585).

[Ornithine biosynthesis, glutamate => ornithine (module M00028, complete in this genome)]
1. L-Glutamate => N-Acetyl-L-glutamate. Acetyl-CoA + L-Glutamate <=> CoA + N-Acetyl-L-glutamate (R00259, EC 2.3.1.1). Catalysed by glutamate N-acetyltransferase / amino-acid N-acetyltransferase: argJ (E2K80_16330); N-acetylglutamate synthase: E2K80_15610.
2. N-Acetyl-L-glutamate => N-Acetyl-L-glutamate 5-phosphate. ATP + N-Acetyl-L-glutamate <=> ADP + N-Acetyl-L-glutamate 5-phosphate (R02649, EC 2.7.2.8). Catalysed by acetylglutamate kinase: argB (E2K80_17905).
3. N-Acetyl-L-glutamate 5-phosphate => N-Acetyl-L-glutamate 5-semialdehyde. N-Acetyl-L-glutamate 5-semialdehyde + Orthophosphate + NADP+ <=> N-Acetyl-L-glutamate 5-phosphate + NADPH + H+ (R03443, EC 1.2.1.38). Catalysed by N-acetyl-gamma-glutamyl-phosphate reductase: E2K80_06035.
4. N-Acetyl-L-glutamate 5-semialdehyde => N-Acetylornithine. N-Acetylornithine + 2-Oxoglutarate <=> N-Acetyl-L-glutamate 5-semialdehyde + L-Glutamate (R02283, EC 2.6.1.11). Catalysed by acetylornithine/N-succinyldiaminopimelate aminotransferase: E2K80_10070.
5. N-Acetylornithine => L-Ornithine. N-Acetylornithine + H2O <=> Acetate + L-Ornithine (R00669, EC 3.5.1.16). Catalysed by acetylornithine deacetylase: argE (E2K80_09130), E2K80_11955. Alternatively: N-Acetylornithine + L-Glutamate <=> L-Ornithine + N-Acetyl-L-glutamate (R02282, EC 2.3.1.35). Catalysed by glutamate N-acetyltransferase / amino-acid N-acetyltransferase: argJ.

[Glycolysis, core module involving three-carbon compounds (module M00002, complete in this genome)]
1. Glycerone phosphate <=> D-Glyceraldehyde 3-phosphate. D-Glyceraldehyde 3-phosphate <=> Glycerone phosphate (R01015, EC 5.3.1.1). Catalysed by triosephosphate isomerase (TIM): E2K80_09745.
2. D-Glyceraldehyde 3-phosphate <=> 3-Phospho-D-glyceroyl phosphate. D-Glyceraldehyde 3-phosphate + Orthophosphate + NAD+ <=> 3-Phospho-D-glyceroyl phosphate + NADH + H+ (R01061, EC 1.2.1.12). Catalysed by glyceraldehyde 3-phosphate dehydrogenase (phosphorylating): E2K80_00630, gap (E2K80_02900), gap (E2K80_02905).
3. 3-Phospho-D-glyceroyl phosphate <=> 3-Phospho-D-glycerate. ATP + 3-Phospho-D-glycerate <=> ADP + 3-Phospho-D-glyceroyl phosphate (R01512, EC 2.7.2.3). Catalysed by phosphoglycerate kinase: E2K80_02895.
4. 3-Phospho-D-glycerate <=> 2-Phospho-D-glycerate. 2-Phospho-D-glycerate <=> 3-Phospho-D-glycerate (R01518, EC 5.4.2.12). Catalysed by 2,3-bisphosphoglycerate-independent phosphoglycerate mutase: E2K80_15390.
5. 2-Phospho-D-glycerate <=> Phosphoenolpyruvate. 2-Phospho-D-glycerate <=> Phosphoenolpyruvate + H2O (R00658, EC 4.2.1.11). Catalysed by enolase 1/2/3: E2K80_08380.
6. Phosphoenolpyruvate => Pyruvate. ATP + Pyruvate <=> ADP + Phosphoenolpyruvate (R00200, EC 2.7.1.40). Catalysed by pyruvate kinase: pyk (E2K80_16610).

[Pentose phosphate pathway, non-oxidative phase, fructose-6P => ribose-5P (module M00007, complete in this genome)]
1. D-Fructose 6-phosphate + D-Glyceraldehyde 3-phosphate <=> D-Erythrose 4-phosphate + D-Xylulose 5-phosphate (R01067, EC 2.2.1.1). Catalysed by transketolase: tkt (E2K80_02915), E2K80_13615, E2K80_13620.
2. D-Erythrose 4-phosphate + D-Fructose 6-phosphate <=> Sedoheptulose 7-phosphate + D-Glyceraldehyde 3-phosphate. Sedoheptulose 7-phosphate + D-Glyceraldehyde 3-phosphate <=> D-Erythrose 4-phosphate + D-Fructose 6-phosphate (R08575, EC 2.2.1.2). Catalysed by transaldolase: fsa (E2K80_10030).
3. Sedoheptulose 7-phosphate + D-Glyceraldehyde 3-phosphate <=> D-Ribose 5-phosphate + D-Xylulose 5-phosphate (R01641, EC 2.2.1.1). Catalysed by transketolase: tkt, E2K80_13615, E2K80_13620.
4. D-Xylulose 5-phosphate <=> D-Ribulose 5-phosphate. D-Ribulose 5-phosphate <=> D-Xylulose 5-phosphate (R01529, EC 5.1.3.1). Catalysed by ribulose-phosphate 3-epimerase: E2K80_14175.
5. D-Ribulose 5-phosphate <=> D-Ribose 5-phosphate. D-Ribose 5-phosphate <=> D-Ribulose 5-phosphate (R01056, EC 5.3.1.6). Catalysed by ribose 5-phosphate isomerase A: rpiA (E2K80_13570).

[Serine biosynthesis, glycerate-3P => serine (module M00020, complete in this genome)]
1. 3-Phospho-D-glycerate <=> 3-Phosphonooxypyruvate. 3-Phospho-D-glycerate + NAD+ <=> 3-Phosphonooxypyruvate + NADH + H+ (R01513, EC 1.1.1.95). Catalysed by D-3-phosphoglycerate dehydrogenase / 2-oxoglutarate reductase: E2K80_11915, E2K80_15440.
2. 3-Phosphonooxypyruvate <=> O-Phospho-L-serine. O-Phospho-L-serine + 2-Oxoglutarate <=> 3-Phosphonooxypyruvate + L-Glutamate (R04173, EC 2.6.1.52). Catalysed by phosphoserine aminotransferase: E2K80_15435.
3. O-Phospho-L-serine => L-Serine. O-Phospho-L-serine + H2O <=> L-Serine + Orthophosphate (R00582, EC 3.1.3.3). Catalysed by phosphoserine phosphatase: serB (E2K80_15860).

[Citrate cycle, first carbon oxidation, oxaloacetate => 2-oxoglutarate (module M00010, complete in this genome)]
1. Oxaloacetate + Acetyl-CoA => Citrate. Citrate + CoA <=> Acetyl-CoA + H2O + Oxaloacetate (R00351, EC 2.3.3.1). Catalysed by citrate synthase: gltA (E2K80_08335).
2. Citrate => Isocitrate. Citrate <=> cis-Aconitate + H2O (R01325, EC 4.2.1.3). Catalysed by aconitate hydratase A / 2-methylisocitrate dehydratase: acnA (E2K80_04250). Then: Isocitrate <=> cis-Aconitate + H2O (R01900, EC 4.2.1.3). Catalysed by aconitate hydratase A / 2-methylisocitrate dehydratase: acnA. Alternatively: Citrate <=> Isocitrate (R01324, EC 4.2.1.3). Catalysed by aconitate hydratase A / 2-methylisocitrate dehydratase: acnA.
3. Isocitrate => 2-Oxoglutarate. Isocitrate + NADP+ <=> Oxalosuccinate + NADPH + H+ (R01899, EC 1.1.1.42). Catalysed by isocitrate dehydrogenase: E2K80_06330. Then: Oxalosuccinate <=> 2-Oxoglutarate + CO2 (R00268, EC 1.1.1.42). Catalysed by isocitrate dehydrogenase: E2K80_06330. Alternatively: Isocitrate + NADP+ <=> 2-Oxoglutarate + CO2 + NADPH + H+ (R00267, EC 1.1.1.42). Catalysed by isocitrate dehydrogenase: E2K80_06330.

[Cysteine biosynthesis, serine => cysteine (module M00021, complete in this genome)]
1. L-Serine => O-Acetyl-L-serine. L-Serine + Acetyl-CoA <=> O-Acetyl-L-serine + CoA (R00586, EC 2.3.1.30). Catalysed by serine O-acetyltransferase: cysE (E2K80_03150).
2. O-Acetyl-L-serine + Hydrogen sulfide => L-Cysteine. O-Acetyl-L-serine + Hydrogen sulfide <=> L-Cysteine + Acetate (R00897, EC 2.5.1.47). Catalysed by cysteine synthase: E2K80_07930.

[Histidine biosynthesis, PRPP => histidine (module M00026, partly present)]
1. 5-Phospho-alpha-D-ribose 1-diphosphate => 1-(5-Phospho-D-ribosyl)-ATP. 1-(5-Phospho-D-ribosyl)-ATP + Diphosphate <=> ATP + 5-Phospho-alpha-D-ribose 1-diphosphate (R01071, EC 2.4.2.17). Catalysed by ATP phosphoribosyltransferase: E2K80_05080; ATP phosphoribosyltransferase regulatory subunit: E2K80_05075.
2. 1-(5-Phospho-D-ribosyl)-ATP => Phosphoribosyl-AMP. 1-(5-Phospho-D-ribosyl)-ATP + H2O <=> Phosphoribosyl-AMP + Diphosphate (R04035, EC 3.6.1.31). Catalysed by phosphoribosyl-ATP pyrophosphohydrolase: E2K80_11335.
3. Phosphoribosyl-AMP => 5-(5-Phospho-D-ribosylaminoformimino)-1-(5-phosphoribosyl)-imidazole-4-carboxamide. Phosphoribosyl-AMP + H2O <=> 5-(5-Phospho-D-ribosylaminoformimino)-1-(5-phosphoribosyl)-imidazole-4-carboxamide (R04037, EC 3.5.4.19). Catalysed by phosphoribosyl-AMP cyclohydrolase: hisI (E2K80_06620).
4. 5-(5-Phospho-D-ribosylaminoformimino)-1-(5-phosphoribosyl)-imidazole-4-carboxamide <=> N-(5'-Phospho-D-1'-ribulosylformimino)-5-amino-1-(5''-phospho-D-ribosyl)-4-imidazolecarboxamide (R04640, EC 5.3.1.16). Catalysed by phosphoribosylformimino-5-aminoimidazole carboxamide ribotide isomerase: hisA (E2K80_11350).
5. N-(5'-Phospho-D-1'-ribulosylformimino)-5-amino-1-(5''-phospho-D-ribosyl)-4-imidazolecarboxamide => D-erythro-1-(Imidazol-4-yl)glycerol 3-phosphate. N-(5'-Phospho-D-1'-ribulosylformimino)-5-amino-1-(5''-phospho-D-ribosyl)-4-imidazolecarboxamide + L-Glutamine <=> D-erythro-1-(Imidazol-4-yl)glycerol 3-phosphate + 1-(5'-Phosphoribosyl)-5-amino-4-imidazolecarboxamide + L-Glutamate (R04558, EC 4.3.2.10). Catalysed by imidazole glycerol-phosphate synthase subunit HisF: hisF (E2K80_11340), hisF (E2K80_11705); imidazole glycerol-phosphate synthase subunit HisH: hisH (E2K80_11365), hisH (E2K80_11685).
6. D-erythro-1-(Imidazol-4-yl)glycerol 3-phosphate => 3-(Imidazol-4-yl)-2-oxopropyl phosphate. D-erythro-1-(Imidazol-4-yl)glycerol 3-phosphate <=> 3-(Imidazol-4-yl)-2-oxopropyl phosphate + H2O (R03457, EC 4.2.1.19). Catalysed by imidazoleglycerol-phosphate dehydratase: hisB (E2K80_11370).
7. 3-(Imidazol-4-yl)-2-oxopropyl phosphate => L-Histidinol phosphate. L-Histidinol phosphate + 2-Oxoglutarate <=> 3-(Imidazol-4-yl)-2-oxopropyl phosphate + L-Glutamate (R03243, EC 2.6.1.9). Catalysed by histidinol-phosphate aminotransferase: E2K80_05805, E2K80_08980, E2K80_10020, hisC (E2K80_12460).
8. L-Histidinol phosphate => L-Histidinol. Reaction R03013. No gene is listed for this step.
9. L-Histidinol => L-Histidinal. L-Histidinol + NAD+ <=> L-Histidinal + NADH + H+ (R03012, EC 1.1.1.23). Catalysed by histidinol dehydrogenase: hisD (E2K80_04625), hisD (E2K80_12490).
10. L-Histidinal => L-Histidine. L-Histidinal + H2O + NAD+ <=> L-Histidine + NADH + H+ (R01163, EC 1.1.1.23). Catalysed by histidinol dehydrogenase: hisD.

[Shikimate pathway, phosphoenolpyruvate + erythrose-4P => chorismate (module M00022, partly present)]
1. Phosphoenolpyruvate + D-Erythrose 4-phosphate => 2-Dehydro-3-deoxy-D-arabino-heptonate 7-phosphate. Phosphoenolpyruvate + D-Erythrose 4-phosphate + H2O <=> 2-Dehydro-3-deoxy-D-arabino-heptonate 7-phosphate + Orthophosphate (R01826, EC 2.5.1.54). Catalysed by 3-deoxy-7-phosphoheptulonate synthase: E2K80_07230.
2. 2-Dehydro-3-deoxy-D-arabino-heptonate 7-phosphate => 3-Dehydroquinate. Reaction R03083. No gene is listed for this step.
3. 3-Dehydroquinate => 3-Dehydroshikimate. 3-Dehydroquinate <=> 3-Dehydroshikimate + H2O (R03084, EC 4.2.1.10). Catalysed by 3-dehydroquinate dehydratase II: aroQ (E2K80_07420).
4. 3-Dehydroshikimate => Shikimate. Shikimate + NADP+ <=> 3-Dehydroshikimate + NADPH + H+ (R02413, EC 1.1.1.25). Catalysed by shikimate dehydrogenase: E2K80_16075.
5. Shikimate => Shikimate 3-phosphate. ATP + Shikimate <=> ADP + Shikimate 3-phosphate (R02412, EC 2.7.1.71). Catalysed by shikimate kinase: E2K80_06745.
6. Shikimate 3-phosphate => 5-O-(1-Carboxyvinyl)-3-phosphoshikimate. Phosphoenolpyruvate + Shikimate 3-phosphate <=> Orthophosphate + 5-O-(1-Carboxyvinyl)-3-phosphoshikimate (R03460, EC 2.5.1.19). Catalysed by 3-phosphoshikimate 1-carboxyvinyltransferase: aroA (E2K80_13175).
7. 5-O-(1-Carboxyvinyl)-3-phosphoshikimate => Chorismate. 5-O-(1-Carboxyvinyl)-3-phosphoshikimate <=> Chorismate + Orthophosphate (R01714, EC 4.2.3.5). Catalysed by chorismate synthase: aroC (E2K80_16355).

[Arginine biosynthesis, glutamate => acetylcitrulline => arginine (module M00845, partly present)]
1. L-Glutamate => N-Acetyl-L-glutamate. Reaction R00259 (argJ, E2K80_15610), as in step 1 of module M00028.
2. N-Acetyl-L-glutamate => N-Acetyl-L-glutamate 5-phosphate. Reaction R02649 (argB), as in step 2 of module M00028.
3. N-Acetyl-L-glutamate 5-phosphate => N-Acetyl-L-glutamate 5-semialdehyde. Reaction R03443 (E2K80_06035), as in step 3 of module M00028.
4. N-Acetyl-L-glutamate 5-semialdehyde => N-Acetylornithine. Reaction R02283 (E2K80_10070), as in step 4 of module M00028.
5. N-Acetylornithine + Carbamoyl phosphate => N-Acetyl-L-citrulline. Reaction R07245. No gene is listed for this step.
6. N-Acetyl-L-citrulline => L-Citrulline. N-Acetyl-L-citrulline + H2O <=> Acetate + L-Citrulline (R09107, EC 3.5.1.16). Catalysed by acetylornithine deacetylase: argE, E2K80_11955.
7. L-Citrulline + L-Aspartate => N-(L-Arginino)succinate. Reaction R01954. No gene is listed for this step.
8. N-(L-Arginino)succinate => L-Arginine + Fumarate. N-(L-Arginino)succinate <=> Fumarate + L-Arginine (R01086, EC 4.3.2.1). Catalysed by argininosuccinate lyase: argH (E2K80_03785), argH (E2K80_16710).

[Phenylalanine biosynthesis, chorismate => phenylpyruvate => phenylalanine (module M00024, partly present)]
1. Chorismate <=> Prephenate (R01715, EC 5.4.99.5). Catalysed by chorismate mutase: E2K80_13095.
2. Prephenate => Phenylpyruvate. Prephenate <=> Phenylpyruvate + H2O + CO2 (R01373, EC 4.2.1.51). Catalysed by prephenate dehydratase: E2K80_13700.
3. Phenylpyruvate => L-Phenylalanine. L-Phenylalanine + 2-Oxoglutarate <=> Phenylpyruvate + L-Glutamate (R00694, EC 2.6.1.1, 2.6.1.9). Catalysed by aspartate aminotransferase: E2K80_04195, E2K80_05310; aspartate aminotransferase: E2K80_15160; histidinol-phosphate aminotransferase: E2K80_05805, E2K80_08980, E2K80_10020, hisC.

[Urea cycle (module M00029, partly present)]
1. Ammonia => Carbamoyl phosphate. Reaction R00149. No gene is listed for this step.
2. Carbamoyl phosphate + L-Ornithine => L-Citrulline. Carbamoyl phosphate + L-Ornithine <=> Orthophosphate + L-Citrulline (R01398, EC 2.1.3.3). Catalysed by ornithine carbamoyltransferase: argF (E2K80_10080).
3. L-Citrulline + L-Aspartate => N-(L-Arginino)succinate. Reaction R01954. No gene is listed for this step.
4. N-(L-Arginino)succinate => L-Arginine + Fumarate. Reaction R01086 (argH), as in step 8 of module M00845.
5. L-Arginine => L-Ornithine + Urea. L-Arginine + H2O <=> L-Ornithine + Urea (R00551, EC 3.5.3.1). Catalysed by arginase: rocF (E2K80_06655).

[Formaldehyde assimilation, ribulose monophosphate pathway (module M00345, partly present)]
1. D-Ribulose 5-phosphate + Formaldehyde <=> D-arabino-Hex-3-ulose 6-phosphate. Reaction R05338. No gene is listed for this step.
2. D-arabino-Hex-3-ulose 6-phosphate <=> D-Fructose 6-phosphate (R05339, EC 5.3.1.27). Catalysed by 6-phospho-3-hexuloisomerase: E2K80_03625.
3. D-Fructose 6-phosphate <=> D-Fructose 1,6-bisphosphate. ATP + D-Fructose 6-phosphate <=> ADP + D-Fructose 1,6-bisphosphate (R00756, EC 2.7.1.11). Catalysed by 6-phosphofructokinase 2: E2K80_12790.
4. D-Fructose 1,6-bisphosphate <=> D-Glyceraldehyde 3-phosphate. D-Fructose 1,6-bisphosphate <=> Glycerone phosphate + D-Glyceraldehyde 3-phosphate (R01068, EC 4.1.2.13). Catalysed by fructose-bisphosphate aldolase, class I: E2K80_02890; fructose-bisphosphate aldolase, class II: E2K80_00605.

[Isoleucine biosynthesis, pyruvate => 2-oxobutanoate (module M00535, partly present)]
1. Pyruvate => (R)-2-Methylmalate. Reaction R07399. No gene is listed for this step.
2. (R)-2-Methylmalate => 2-Methylmaleate. (R)-2-Methylmalate <=> 2-Methylmaleate + H2O (R03896, EC 4.2.1.35). Catalysed by 3-isopropylmalate/(R)-2-methylmalate dehydratase large subunit: leuC (E2K80_13950); 3-isopropylmalate/(R)-2-methylmalate dehydratase small subunit: leuD (E2K80_13930).
3. 2-Methylmaleate => D-erythro-3-Methylmalate. 2-Methylmaleate + H2O <=> D-erythro-3-Methylmalate (R03898, EC 4.2.1.35). Catalysed by 3-isopropylmalate/(R)-2-methylmalate dehydratase large subunit: leuC; 3-isopropylmalate/(R)-2-methylmalate dehydratase small subunit: leuD.
4. D-erythro-3-Methylmalate => 2-Oxobutanoate. 2-Oxobutanoate + CO2 + NADH + H+ <=> D-erythro-3-Methylmalate + NAD+ (R00994, EC 1.1.1.85). Catalysed by 3-isopropylmalate dehydrogenase: leuB (E2K80_13905).

[Proline biosynthesis, glutamate => proline (module M00015, partly present)]
1. L-Glutamate => L-Glutamyl 5-phosphate. Reaction R00239. No gene is listed for this step.
2. L-Glutamyl 5-phosphate => L-Glutamate 5-semialdehyde. L-Glutamate 5-semialdehyde + Orthophosphate + NADP+ <=> L-Glutamyl 5-phosphate + NADPH + H+ (R03313, EC 1.2.1.41). Catalysed by glutamate-5-semialdehyde dehydrogenase: E2K80_07495.
3. L-Glutamate 5-semialdehyde => (S)-1-Pyrroline-5-carboxylate. L-Glutamate 5-semialdehyde <=> (S)-1-Pyrroline-5-carboxylate + H2O (R03314). Non-enzymatic.
4. (S)-1-Pyrroline-5-carboxylate => L-Proline. L-Proline + NADP+ <=> (S)-1-Pyrroline-5-carboxylate + NADPH + H+ (R01251, EC 1.5.1.2). Catalysed by pyrroline-5-carboxylate reductase: E2K80_00375.

[Further reactions]
  L-Threonine => 2-Oxobutanoate. L-Threonine <=> 2-Oxobutanoate + Ammonia (R00996, EC 4.3.1.19). Catalysed by threonine dehydratase: E2K80_01125, E2K80_03195, E2K80_09530, ilvA (E2K80_16295).
  L-Methionine => S-Adenosyl-L-methionine. Orthophosphate + Diphosphate + S-Adenosyl-L-methionine <=> ATP + L-Methionine + H2O (R00177, EC 2.5.1.6). Catalysed by S-adenosylmethionine synthetase: E2K80_13190.
  Chorismate => Anthranilate. Chorismate + Ammonia <=> Anthranilate + Pyruvate + H2O (R00985, EC 4.1.3.27). Catalysed by anthranilate synthase component I: E2K80_08260; anthranilate synthase component II: E2K80_08275.
  Chorismate => Anthranilate. Chorismate + L-Glutamine <=> Anthranilate + Pyruvate + L-Glutamate (R00986, EC 4.1.3.27). Catalysed by anthranilate synthase component I: E2K80_08260; anthranilate synthase component II: E2K80_08275.
  N-(5-Phospho-D-ribosyl)anthranilate <=> 1-(2-Carboxyphenylamino)-1-deoxy-D-ribulose 5-phosphate (R03509, EC 5.3.1.24). Catalysed by phosphoribosylanthranilate isomerase: E2K80_02305.
  Indoleglycerol phosphate => L-Tryptophan. L-Serine + Indoleglycerol phosphate <=> L-Tryptophan + D-Glyceraldehyde 3-phosphate + H2O (R02722, EC 4.2.1.20). Catalysed by tryptophan synthase alpha chain: E2K80_09090; tryptophan synthase beta chain: trpB (E2K80_02310).
  O-Phospho-L-homoserine => L-Threonine. O-Phospho-L-homoserine + H2O <=> L-Threonine + Orthophosphate (R01466, EC 4.2.3.1). Catalysed by threonine synthase: E2K80_18675.
  Prephenate => 3-(4-Hydroxyphenyl)pyruvate. Prephenate + NAD+ <=> 3-(4-Hydroxyphenyl)pyruvate + CO2 + NADH + H+ (R01728, EC 1.3.1.12). Catalysed by cyclohexadieny/prephenate dehydrogenase: E2K80_10015.
  3-(4-Hydroxyphenyl)pyruvate => L-Tyrosine. L-Tyrosine + 2-Oxoglutarate <=> 3-(4-Hydroxyphenyl)pyruvate + L-Glutamate (R00734, EC 2.6.1.1, 2.6.1.9). Catalysed by aspartate aminotransferase: E2K80_04195, E2K80_05310; aspartate aminotransferase: E2K80_15160; histidinol-phosphate aminotransferase: E2K80_05805, E2K80_08980, E2K80_10020, hisC.
  L-Arogenate => L-Tyrosine. L-Arogenate + NAD+ <=> L-Tyrosine + CO2 + NADH + H+ (R00732, EC 1.3.1.43). Catalysed by cyclohexadieny/prephenate dehydrogenase: E2K80_10015.
  L-Arogenate => L-Phenylalanine. L-Arogenate <=> L-Phenylalanine + H2O + CO2 (R00691, EC 4.2.1.51). Catalysed by prephenate dehydratase: E2K80_13700.
  D-Ribose 5-phosphate => 5-Phospho-alpha-D-ribose 1-diphosphate. ATP + D-Ribose 5-phosphate <=> AMP + 5-Phospho-alpha-D-ribose 1-diphosphate (R01049, EC 2.7.6.1). Catalysed by ribose-phosphate pyrophosphokinase: E2K80_02240.
  Pyruvate => Oxaloacetate. ATP + Pyruvate + HCO3- <=> ADP + Orthophosphate + Oxaloacetate (R00344, EC 6.4.1.1). Catalysed by pyruvate carboxylase: E2K80_10705.
  3-Methyl-2-oxobutanoic acid => alpha-Isopropylmalate. alpha-Isopropylmalate + CoA <=> Acetyl-CoA + 3-Methyl-2-oxobutanoic acid + H2O (R01213, EC 2.3.3.13). Catalysed by 2-isopropylmalate synthase: E2K80_07665, E2K80_18520.
  alpha-Isopropylmalate => (2R,3S)-3-Isopropylmalate. (2R,3S)-3-Isopropylmalate <=> alpha-Isopropylmalate (R10170, EC 4.2.1.33). Catalysed by 3-isopropylmalate/(R)-2-methylmalate dehydratase large subunit: leuC; 3-isopropylmalate/(R)-2-methylmalate dehydratase small subunit: leuD.
  (2R,3S)-3-Isopropylmalate => 4-Methyl-2-oxopentanoate. (2R,3S)-3-Isopropylmalate + NAD+ <=> 4-Methyl-2-oxopentanoate + CO2 + NADH + H+ (R10052, EC 1.1.1.85). Catalysed by 3-isopropylmalate dehydrogenase: leuB.
  L-Aspartate <=> Oxaloacetate. L-Aspartate + 2-Oxoglutarate <=> Oxaloacetate + L-Glutamate (R00355, EC 2.6.1.1). Catalysed by aspartate aminotransferase: E2K80_04195, E2K80_05310; aspartate aminotransferase: E2K80_15160.
  L-Aspartate => L-Asparagine. ATP + L-Aspartate + L-Glutamine + H2O <=> AMP + Diphosphate + L-Asparagine + L-Glutamate (R00578, EC 6.3.5.4). Catalysed by asparagine synthase (glutamine-hydrolysing): asnB (E2K80_11635).
  L-Glutamate => L-Glutamine. ATP + L-Glutamate + Ammonia <=> ADP + Orthophosphate + L-Glutamine (R00253, EC 6.3.1.2). Catalysed by glutamine synthetase: E2K80_01650, E2K80_03465, glnA (E2K80_04375), E2K80_08670, E2K80_11835.
  L-Glutamine => L-Glutamate. 2 L-Glutamate + NADP+ <=> L-Glutamine + 2-Oxoglutarate + NADPH + H+ (R00114, EC 1.4.1.13). Catalysed by glutamate synthase (NADPH) large chain: gltB (E2K80_15865); glutamate synthase (NADPH) small chain: E2K80_15875.
  L-Threonine <=> Glycine. L-Threonine <=> Glycine + Acetaldehyde (R00751, EC 4.1.2.48). Catalysed by threonine aldolase: E2K80_02255.
  Glycine <=> L-Serine. 5,10-Methylenetetrahydrofolate + Glycine + H2O <=> Tetrahydrofolate + L-Serine (R00945, EC 2.1.2.1). Catalysed by glycine hydroxymethyltransferase: E2K80_11145.
  L-Serine => Pyruvate. L-Serine <=> Pyruvate + Ammonia (R00220, EC 4.3.1.17, 4.3.1.19). Catalysed by L-serine dehydratase: E2K80_02125; threonine dehydratase: E2K80_01125, E2K80_03195, E2K80_09530, ilvA.
  L-Ornithine => L-Proline. L-Ornithine <=> L-Proline + Ammonia (R00671, EC 4.3.1.12). Catalysed by ornithine cyclodeaminase: E2K80_03460.
  (S)-1-Pyrroline-5-carboxylate => L-Proline. L-Proline + NAD+ <=> (S)-1-Pyrroline-5-carboxylate + NADH + H+ (R01248, EC 1.5.1.2). Catalysed by pyrroline-5-carboxylate reductase: E2K80_00375.
  O-Phospho-L-serine => L-Cysteine. O-Phospho-L-serine + Hydrogen sulfide <=> L-Cysteine + Orthophosphate (R07274, EC 2.5.1.47). Catalysed by cysteine synthase: E2K80_07930.
  L-Histidinol => L-Histidine. L-Histidinol + 2 NAD+ + H2O <=> L-Histidine + 2 NADH + 2 H+ (R01158, EC 1.1.1.23). Catalysed by histidinol dehydrogenase: hisD.
  L-Leucine <=> 4-Methyl-2-oxopentanoate. L-Leucine + 2-Oxoglutarate <=> 4-Methyl-2-oxopentanoate + L-Glutamate (R01090, EC 2.6.1.42). Catalysed by branched-chain amino acid aminotransferase: E2K80_01820, E2K80_15780, E2K80_16420.

[Modules complete in this genome]
  Valine/isoleucine biosynthesis, pyruvate => valine / 2-oxobutanoate => isoleucine (M00019)
  Serine biosynthesis, glycerate-3P => serine (M00020)
  Cysteine biosynthesis, serine => cysteine (M00021)
  Ornithine biosynthesis, glutamate => ornithine (M00028)
  Citrate cycle, first carbon oxidation, oxaloacetate => 2-oxoglutarate (M00010)
  Glycolysis, core module involving three-carbon compounds (M00002)
  PRPP biosynthesis, ribose-5P => PRPP (M00005)
  Pentose phosphate pathway, non-oxidative phase, fructose-6P => ribose-5P (M00007)
  Lysine biosynthesis, succinyl-DAP pathway, aspartate => lysine (M00016)
  Methionine biosynthesis, aspartate => homoserine => methionine (M00017)
  Isoleucine biosynthesis, threonine => 2-oxobutanoate => isoleucine (M00570)
  Leucine biosynthesis, 2-oxoisovalerate => 2-oxoisocaproate (M00432)
